1261062.4 (emmamglass/bacterialvaginosis_interactions): Vitamin B6 metabolism
Organism: Gardnerella pickettii JCP8017A
3 reactions and 2 genes.
The model file names no subsystems; reactions are grouped by the subsystem or pathway that their identifiers have in BiGG, VMH, KEGG or MetaCyc, so a group may be only a fragment of its pathway.
Gene identifiers with a prefix, such as gvh:HMPREF9231_0704, appear to be sequence matches in KEGG and can belong to other species.

1. O-Phospho-4-hydroxy-L-threonine phospho-lyase (adding water), EC 4.2.3.1
   4-(Phosphonooxy)-threonine + H2O -> 4-Hydroxy-L-threonine + Phosphate  (cytosol)
   Genes: gvh:HMPREF9231_0704

2. PYRIDOXINE-4-DEHYDROGENASE-RXN, EC 1.1.1.65
   Pyridoxol + NADP <-> Pyridoxal + NADPH + H+  (cytosol)
   Genes: gvg:HMPREF0421_20336

3. ATP:pyridoxal 5'-phosphotransferase, EC 2.7.1.35
   ATP + Pyridoxal <-> ADP + Pyridoxal phosphate + H+  (cytosol)